Vitamin B6 metabolism in Streptococcus pneumoniae GA47760
Subsystem of AGORA2 Streptococcus pneumoniae GA47760, a genome-scale metabolic model of Streptococcus pneumoniae GA47760, version 2.01. It holds 4 reactions and 5 genes.

reaction | equation | compartment | EC | gene rule | PMID
4HTHRS: 4-Hydroxy-L-threonine synthase | H2O + O-Phospho-4-hydroxy-L-threonine -> 4-Hydroxy-L-threonine + phosphate | cytosol | 4.2.3.1 | CN41_RS12310 | -
E4PD: Erythrose 4-phosphate dehydrogenase | D-Erythrose 4-phosphate + H2O + NAD+ <-> 4-Phospho-D-erythronate + 2 H+ + NADH | cytosol | 1.2.1.72 | 760846.3.1814.peg | -
PLPS: Pyridoxine biosynthesis glutamine amidotransferase | Glyceraldehyde 3-phosphate + L-glutamine + D-ribulose 5-phosphate(2-) -> L-glutamate + 3 H2O + H+ + phosphate + Pyridoxal 5-phosphate | cytosol | 2.4.2.- | CN41_RS09400 or CN41_RS09405 | -
PYDXK: Pyridoxal Kinase | ATP + Pyridoxal -> ADP + H+ + Pyridoxal 5-phosphate | cytosol | 2.7.1.35 | 760846.3.1431_12.peg | -

Genes: CN41_RS12310, 760846.3.1814.peg, CN41_RS09400, CN41_RS09405, 760846.3.1431_12.peg